Methionine Metabolism in Rudanella lutea DSM 19387
Subsystem of EMBL GEMs Rudanella lutea DSM 19387, a genome-scale metabolic model of Rudanella lutea DSM 19387. It holds 20 reactions and 15 genes.
The model file names no subsystems; reactions are grouped by the subsystem or pathway that their identifiers have in BiGG, VMH, KEGG or MetaCyc, so a group may be only a fragment of its pathway.

reaction | equation | compartment | EC | gene rule | PMID
Adenosylhomocysteinase | S-Adenosyl-L-homocysteine + H2O <=> Adenosine + L-Homocysteine | cytosol | 3.3.1.1 | WP_019988939.1 | -
Cystathionine beta synthase | L-Homocysteine + L-Serine => L-Cystathionine + H2O | cytosol | 4.2.1.22 | WP_019988460.1 | -
Cystathionine g lyase | L-Cystathionine + H2O => 2-Oxobutanoate + L-Cysteine + Ammonium | cytosol | 4.4.1.1 | WP_019989203.1 | -
Metb1 | L-Cysteine + O Acetyl L homoserine => Acetate + L-Cystathionine + H+ | cytosol | 2.5.1.48 | WP_019989203.1 | -
Cystathionine b-lyase | L-Cystathionine + H2O => L-Homocysteine + Ammonium + Pyruvate | cytosol | 4.4.1.8 | WP_019989203.1 or WP_019990320.1 | -
Methionine synthase | 5-Methyltetrahydrofolate + L-Homocysteine => H+ + L-Methionine + 5,6,7,8-Tetrahydrofolate | cytosol | 2.1.1.13 | WP_019986760.1 or WP_019988849.1 | -
Methionine adenosyltransferase | ATP + H2O + L-Methionine => S-Adenosyl-L-methionine + Phosphate + Diphosphate | cytosol | 2.5.1.6 | WP_019990167.1 | -
Methionine g lyase | H2O + L-Methionine => 2-Oxobutanoate + Ammonium + Methanethiol | cytosol | 4.4.1.11 | WP_019987712.1 | -
Methionine oxidation (spontaneous) | Hydrogen peroxide + L-Methionine => H2O + L-Methionine Sulfoxide | cytosol | - | none (spontaneous) | -
L-methionine-S-oxide reductase | L-Methionine Sulfoxide + Reduced thioredoxin => H2O + L-Methionine + Oxidized thioredoxin | cytosol | 1.8.4.14 | WP_027303304.1 or (WP_019987389.1 and WP_027303304.1) | -
Methionine oxidation 2 (spontaneous) | Hydrogen peroxide + L-Methionine => H2O + L-methionine-R-sulfoxide | cytosol | - | none (spontaneous) | -
L-methionine-R-sulfoxide reductase | L-methionine-R-sulfoxide + Reduced thioredoxin => H2O + L-Methionine + Oxidized thioredoxin | cytosol | 1.8.4.14 | WP_019988918.1 or WP_027303304.1 or (WP_019987389.1 and WP_019988918.1) or (WP_019988918.1 and WP_019989478.1) | -
METS | 5-Methyltetrahydrofolate + L-Homocysteine => L-Methionine + 5,6,7,8-Tetrahydrofolate | cytosol | 2.1.1.13 | WP_019986760.1 or WP_019988849.1 | -
O-succinylhomoserine lyase (L-cysteine) | L-Cysteine + O-Succinyl-L-homoserine => L-Cystathionine + H+ + Succinate | cytosol | 2.5.1.48 | WP_019989203.1 or (WP_019987712.1 and WP_019989203.1) | -
S-adenosylhomocysteine nucleosidase | S-Adenosyl-L-homocysteine + H2O => Adenine + S-Ribosyl-L-homocysteine | cytosol | 3.2.2.9 | WP_019986339.1 | -
Homoserine O trans acetylase | Acetyl-CoA + L-Homoserine <=> CoA + O Acetyl L homoserine | cytosol | 2.3.1.31 | WP_019990320.1 or WP_019990321.1 or (WP_019990321.1 and WP_019990775.1) | -
O acetylhomoserine  thiol  lyase | Hydrogen sulfide + O Acetyl L homoserine => Acetate + H+ + L-Homocysteine | cytosol | 2.5.1.49 | WP_019989203.1 or WP_019990320.1 | -
Homoserine O-succinyltransferase | L-Homoserine + Succinyl-CoA => CoA + O-Succinyl-L-homoserine | cytosol | 2.3.1.46 | - | -
O-succinylhomoserine lyase (H2S) | Hydrogen sulfide + O-Succinyl-L-homoserine => H+ + L-Homocysteine + Succinate | cytosol | 2.5.1.48 | WP_019989203.1 or WP_019990320.1 | -
O succinylhomoserine lyase  elimination   reversible | H2O + O-Succinyl-L-homoserine => 2-Oxobutanoate + H+ + Ammonium + Succinate | cytosol | 4.2.99.9 | WP_019989203.1 or (WP_019987712.1 and WP_019989203.1) | -